Pelethosoma_sp944332155_corn_gapFilled_adapted (ParkinsonLab/Chicken_microbiome): poly(3-O-beta-D-glucopyranosyl-N-acetylgalactosamine 1-phosphate) wall teichoic acid biosynthesis
Organism: an organism or community that the file does not name
5 reactions and 10 genes.

1. ATP phosphohydrolase (protein-secreting) (rxn00062_c0), EC 7.6.2.2, 3.6.3.44
   H2O + ATP → Phosphate + H+ + ADP  (cytosol)
   Genes: (k141_110_5022_5753 or k141_136_754_80 or k141_145_7311_6586 or k141_161_3133_1133 or k141_220_3019_1439 or k141_220_1428_4 or k141_49_2388_4346 or k141_61_4282_2735) and k141_173_560_3379
   KEGG R00086; MetaNetX MNXR96131

2. Teichoic acid (unsubstituted) export (rxn10194_c0), EC 7.5.2.4, 3.6.3.40
   Prenol-45n teichoic acid + Peptidoglycan polymer (n-1 subunits) ⇌ H+ + Undecaprenylphosphate + glycerol teichoic acid (n=45), linked, unsubstituted  (cytosol)
   Genes: k141_136_754_80

3. UDP-N-acetyl-D-glucosamine:undecaprenyl-phosphate N-acetyl-D-glucosamine phosphotransferase (rxn08040_c0), EC 2.7.8.33
   UDP-N-acetylglucosamine + Undecaprenylphosphate ⇌ UMP + Undecaprenyl diphospho N-acetyl-glucosamine  (cytosol)
   Genes: k141_151_6409_7239

4. Teichoic acid (glucose substituted) export (rxn10195_c0), EC 7.5.2.4, 3.6.3.40
   Peptidoglycan polymer (n-1 subunits) + Prenol-45n teichoic acid-glucose substituted ⇌ H+ + Undecaprenylphosphate + glycerol teichoic acid (n=45), linked, glucose substituted  (cytosol)
   Genes: k141_136_754_80

5. Teichoic acid (D-alanine substituted) export (rxn10196_c0), EC 7.5.2.4, 3.6.3.40
   Peptidoglycan polymer (n-1 subunits) + Prenol-45n teichoic acid-alanine substituted ⇌ H+ + Undecaprenylphosphate + glycerol teichoic acid (n=45), linked, D-ala substituted  (cytosol)
   Genes: k141_136_754_80

Genes: k141_110_5022_5753, k141_136_754_80, k141_145_7311_6586, k141_161_3133_1133, k141_220_3019_1439, k141_220_1428_4, k141_49_2388_4346, k141_61_4282_2735, k141_173_560_3379, k141_151_6409_7239